Phenylalanine metabolism in Zea mays (part 2 of 2)
Subsystem of v1 (niazchebuet/mazie_CH), a genome-scale metabolic model of Zea mays. It holds 68 reactions and 120 genes.
The model file names no subsystems; reactions are grouped by the subsystem or pathway that their identifiers have in BiGG, VMH, KEGG or MetaCyc, so a group may be only a fragment of its pathway.

(continued) LOC103646611 or LOC100272980 or LOC100282413 or LOC100272980 or LOC103648195 or LOC100272980 or LOC103648197 or LOC100272980 or LOC100273217 or LOC100272980 or LOC100193894 or LOC100272980 or LOC100282692 or LOC100272980 or ts2 or LOC100272980

20. L-Phenylalanine 2-oxoglutarate aminotransferase
   Glt + Phenyl-Pyruvate => 2-Ketoglutarate + L-Phenylalanine  ( Bundle sheath mitochondria)
   Genes: LOC100273311 or LOC100279205 or LOC100279580 or LOC103634861 or LOC100272716 or LOC100193435 or LOC100191283 or LOC100193424 or LOC103649700 or LOC100279999 or LOC100274119 or got2 or LOC100276531

21. L-Phenylalanine 2-oxoglutarate aminotransferase
   Glt + Phenyl-Pyruvate => 2-Ketoglutarate + L-Phenylalanine  ( Bundle sheath plastid)
   Genes: LOC100273311 or LOC100279205 or LOC100279580 or LOC103634861 or LOC100272716 or LOC100193435 or LOC100191283 or LOC100193424 or LOC103649700 or LOC100279999 or LOC100274119 or got2 or LOC100276531

22. L-Phenylalanine 2-oxoglutarate aminotransferase
   Glt + Phenyl-Pyruvate => 2-Ketoglutarate + L-Phenylalanine  ( Bundle Sheath Peroxisome)
   Genes: LOC100273311 or LOC100279205 or LOC100279580 or LOC103634861 or LOC100272716 or LOC100193435 or LOC100191283 or LOC100193424 or LOC103649700 or LOC100279999 or LOC100274119 or got2 or LOC100276531

23. L-Phenylalanine 2-oxoglutarate aminotransferase
   Glt + Phenyl-Pyruvate => 2-Ketoglutarate + L-Phenylalanine  ( Mesophyll mitochondria)
   Genes: LOC100273311 or LOC100279205 or LOC100279580 or LOC103634861 or LOC100272716 or LOC100193435 or LOC100191283 or LOC100193424 or LOC103649700 or LOC100279999 or LOC100274119 or got2 or LOC100276531

24. L-Phenylalanine 2-oxoglutarate aminotransferase
   Glt + Phenyl-Pyruvate => L-Phenylalanine + 2-Ketoglutarate  ( Mesophyll plastid)
   Genes: LOC100273311 or LOC100279205 or LOC100279580 or LOC103634861 or LOC100272716 or LOC100193435 or LOC100191283 or LOC100193424 or LOC103649700 or LOC100279999 or LOC100274119 or got2 or LOC100276531

25. rxn00970
   H+ + NADH + Acet + 4-Hydroxybenzoate <=> 2 H2O + 4-Coumarate + NAD  ( Bundle sheath cytosol)

26. rxn00970
   H+ + NADH + Acet + 4-Hydroxybenzoate <=> 2 H2O + NAD + 4-Coumarate  ( Bundle sheath mitochondria)

27. rxn00970
   H+ + NADH + Acet + 4-Hydroxybenzoate <=> 2 H2O + NAD + 4-Coumarate  ( Bundle sheath plastid)

28. rxn00970
   H+ + NADH + Acet + 4-Hydroxybenzoate <=> 2 H2O + NAD + 4-Coumarate  ( Mesophyll mitochondria)

29. rxn00970
   NADH + H+ + Acet + 4-Hydroxybenzoate <=> 2 H2O + NAD + 4-Coumarate  ( Mesophyll plastid)

30. Phenylpyruvate oxygen oxidoreductase (hydroxylating,decarboxylating)
   Oxygen + Phenyl-Pyruvate => CO2 + 2-Hydroxyphenylacetate  ( Bundle sheath plastid)
   Genes: LOC606444 or LOC542115 or LOC103633803 or LOC542115 or LOC100191237 or LOC542115 or LOC606444 or LOC542115 or GRMZM2G081268 or LOC542115 or GRMZM2G310172 or LOC103633803 or LOC100191237 or LOC103633803 or LOC606444 or LOC103633803 or GRMZM2G081268 or LOC103633803 or GRMZM2G310172 or LOC100191237 or LOC606444 or LOC100191237 or GRMZM2G081268 or LOC100191237 or GRMZM2G310172 or LOC606444 or GRMZM2G081268 or LOC606444 or GRMZM2G310172 or GRMZM2G081268 or GRMZM2G310172

31. Phenylpyruvate oxygen oxidoreductase (hydroxylating,decarboxylating)
   Oxygen + Phenyl-Pyruvate => CO2 + 2-Hydroxyphenylacetate  ( Mesophyll plastid)
   Genes: LOC606444 or LOC542115 or LOC103633803 or LOC542115 or LOC100191237 or LOC542115 or LOC606444 or LOC542115 or GRMZM2G081268 or LOC542115 or GRMZM2G310172 or LOC103633803 or LOC100191237 or LOC103633803 or LOC606444 or LOC103633803 or GRMZM2G081268 or LOC103633803 or GRMZM2G310172 or LOC100191237 or LOC606444 or LOC100191237 or GRMZM2G081268 or LOC100191237 or GRMZM2G310172 or LOC606444 or GRMZM2G081268 or LOC606444 or GRMZM2G310172 or GRMZM2G081268 or GRMZM2G310172

32. phenylpyruvate carboxy-lyase (phenylacetaldehyde-forming)
   Phenyl-Pyruvate => CO2 + Phenylacetaldehyde  ( Bundle sheath cytosol)
   Genes: GRMZM2G042269

33. Phenylacetaldehyde NAD+ oxidoreductase
   H2O + NAD + Phenylacetaldehyde <=> H+ + NADH + Phenylacetic Acid  ( Bundle sheath cytosol)
   Genes: LOC541913 or LOC100382449

34. rxn03783
   Oxygen + H+ + NADH + Phenylacetic Acid => H2O + NAD + 2-Hydroxyphenylacetate  ( Bundle sheath cytosol)
   Genes: LOC103646858

35. phenylpyruvate carboxy-lyase (phenylacetaldehyde-forming)
   Phenyl-Pyruvate => CO2 + Phenylacetaldehyde  ( Bundle sheath plastid)
   Genes: GRMZM2G042269

36. Phenylacetaldehyde NAD+ oxidoreductase
   H2O + NAD + Phenylacetaldehyde <=> H+ + NADH + Phenylacetic Acid  ( Bundle sheath plastid)
   Genes: LOC541913 or LOC100382449

37. phenylpyruvate carboxy-lyase (phenylacetaldehyde-forming)
   Phenyl-Pyruvate => CO2 + Phenylacetaldehyde  ( Mesophyll cytosol)
   Genes: GRMZM2G042269

38. Phenylacetaldehyde NAD+ oxidoreductase
   H2O + NAD + Phenylacetaldehyde <=> H+ + NADH + Phenylacetic Acid  ( Mesophyll cytosol)
   Genes: LOC541913 or LOC100382449

39. rxn03783
   Oxygen + H+ + NADH + Phenylacetic Acid => H2O + NAD + 2-Hydroxyphenylacetate  ( Mesophyll cytosol)
   Genes: LOC103646858

40. phenylpyruvate carboxy-lyase (phenylacetaldehyde-forming)
   Phenyl-Pyruvate => CO2 + Phenylacetaldehyde  ( Mesophyll plastid)
   Genes: GRMZM2G042269

41. N-Benzoylglycine amidohydrolase
   H2O + Hippurate <=> Gly + Benzoate  ( Bundle sheath cytosol)
   Genes: LOC100274355

42. phenylacetyl-CoA glycine N-phenylacetyltransferase
   Gly + Phenylacetyl-CoA <=> CoA + Phenylacetylglycine  ( Bundle sheath cytosol)
   Genes: LOC103646265

43. N-Benzoylglycine amidohydrolase
   H2O + Hippurate <=> Gly + Benzoate  ( Bundle sheath mitochondria)
   Genes: LOC100274355

44. phenylacetyl-CoA glycine N-phenylacetyltransferase
   Gly + Phenylacetyl-CoA <=> CoA + Phenylacetylglycine  ( Bundle sheath mitochondria)
   Genes: LOC103646265

45. N-Benzoylglycine amidohydrolase
   H2O + Hippurate <=> Gly + Benzoate  ( Bundle sheath plastid)
   Genes: LOC100274355

46. phenylacetyl-CoA glycine N-phenylacetyltransferase
   Gly + Phenylacetyl-CoA <=> CoA + Phenylacetylglycine  ( Bundle sheath plastid)
   Genes: LOC103646265

47. N-Benzoylglycine amidohydrolase
   H2O + Hippurate <=> Gly + Benzoate  ( Bundle Sheath Peroxisome)
   Genes: LOC100274355

48. phenylacetyl-CoA glycine N-phenylacetyltransferase
   Gly + Phenylacetyl-CoA <=> CoA + Phenylacetylglycine  ( Bundle Sheath Peroxisome)
   Genes: LOC103646265

49. N-Benzoylglycine amidohydrolase
   H2O + Hippurate <=> Gly + Benzoate  ( Mesophyll plastid)
   Genes: LOC100274355

50. phenylacetyl-CoA glycine N-phenylacetyltransferase
   Gly + Phenylacetyl-CoA <=> CoA + Phenylacetylglycine  ( Mesophyll plastid)
   Genes: LOC103646265

51. rxn01039
   2 H2O + NAD + Trans-Cinnamate => H+ + NADH + Acet + Benzoate  ( Bundle Sheath Peroxisome)

52. rxn00970
   H+ + NADH + Acet + 4-Hydroxybenzoate <=> 4-Coumarate + 2 H2O + NAD  ( Bundle Sheath Peroxisome)

53. trans-Cinnamate,NADPH oxygen oxidoreductase (2-hydroxylating)
   H+ + NADPH + Oxygen + Trans-Cinnamate => H2O + NADP + 2-Coumarate  ( Bundle sheath plastid)

54. trans-Cinnamate,NADPH oxygen oxidoreductase (2-hydroxylating)
   H+ + NADPH + Oxygen + Trans-Cinnamate => H2O + NADP + 2-Coumarate  ( Mesophyll plastid)

55. 2-oxopent-4-enoate hydratase
   H2O + 2-Hydroxy-2,4-Pentadienoate <=> 4-Hydroxy-2-Oxopentanoate  ( Bundle sheath cytosol)

56. 2-oxopent-4-enoate hydratase
   H2O + 2-Hydroxy-2,4-Pentadienoate <=> 4-Hydroxy-2-Oxopentanoate  ( Bundle sheath mitochondria)

57. 2-oxopent-4-enoate hydratase
   H2O + 2-Hydroxy-2,4-Pentadienoate <=> 4-Hydroxy-2-Oxopentanoate  ( Bundle sheath plastid)

58. 2-oxopent-4-enoate hydratase
   H2O + 2-Hydroxy-2,4-Pentadienoate <=> 4-Hydroxy-2-Oxopentanoate  ( Bundle Sheath Peroxisome)

59. 2-oxopent-4-enoate hydratase
   H2O + 2-Hydroxy-2,4-Pentadienoate <=> 4-Hydroxy-2-Oxopentanoate  ( Mesophyll mitochondria)

60. 2-oxopent-4-enoate hydratase
   H2O + 2-Hydroxy-2,4-Pentadienoate <=> 4-Hydroxy-2-Oxopentanoate  ( Mesophyll plastid)

61. p-coumaroyl-CoA caffeoyl-CoA 3-hydroxylase
   P-Coumaroyl-CoA => Caffeoyl-CoA  ( Bundle sheath cytosol)
   Genes: LOC100274274

62. S-Adenosyl-L-methionine caffeoyl-CoA 3-O-methyltransferase
   S-Adenosyl-L-Methionine + Caffeoyl-CoA => Adenosyl-Homo-Cys + Feruloyl-CoA  ( Bundle sheath cytosol)
   Genes: CCOAOMT2

63. p-coumaroyl-CoA caffeoyl-CoA 3-hydroxylase
   P-Coumaroyl-CoA => Caffeoyl-CoA  ( Mesophyll cytosol)
   Genes: LOC100274274

64. S-Adenosyl-L-methionine caffeoyl-CoA 3-O-methyltransferase
   S-Adenosyl-L-Methionine + Caffeoyl-CoA => Adenosyl-Homo-Cys + Feruloyl-CoA  ( Mesophyll cytosol)
   Genes: CCOAOMT2

65. 3-oxo-5,6-dehydrosuberyl-CoA thiolase
   CoA + 3-Oxo-5,6-Dehydrosuberyl-CoA <=> Acetyl-CoA + 5-Carboxy-2-Pentenoyl-CoA  ( Bundle Sheath Peroxisome)
   Genes: LOC100274263

66. Succinyl-CoA acetyl-CoA C-acyltransferase|beta-ketoadipyl-CoA thiolase
   Acetyl-CoA + Suc-CoA <=> CoA + 3-Keto-Adipyl-CoA  ( Bundle Sheath Peroxisome)
   Genes: GRMZM2G062029

67. (S)-3-hydroxyacyl-CoA NAD+ oxidoreductase
   NAD + (3S)-3-Hydroxyadipyl-CoA <=> H+ + NADH + 3-Keto-Adipyl-CoA  ( Bundle Sheath Peroxisome)
   Genes: LOC100285945

68. (3S)-3-hydroxyacyl-CoA hydro-lyase
   H2O + 5-Carboxy-2-Pentenoyl-CoA <=> (3S)-3-Hydroxyadipyl-CoA  ( Bundle Sheath Peroxisome)
   Genes: LOC100285945 or LOC100283153 or LOC100284299 or LOC100383128 or LOC100192936 or LOC103630229 or LOC103628476 or LOC100281695 or LOC100193367 or LOC103654691 or GRMZM2G151087